One subsystem of iCbes, Genome-scale metabolic model of Cladicellulosiruptor bescii (zhanglab/GEM-iCbes), a genome-scale metabolic model of an organism or community that the file does not name: 10 reactions and 12 genes.

1. D-Ribose 1,5-phosphomutase, EC 5.4.2.2, 5.4.2.7
   alpha-D-Ribose 1-phosphate <-> D-Ribose 5-phosphate  (cytosol)
   Genes: Athe_1773

2. ATP:D-ribose-5-phosphate diphosphotransferase, EC 2.7.6.1
   ATP + D-Ribose 5-phosphate <-> AMP + H+ + 5-Phospho-alpha-D-ribose 1-diphosphate  (cytosol)
   Genes: Athe_0636

3. D-ribose-5-phosphate aldose-ketose-isomerase, EC 5.3.1.6
   D-Ribose 5-phosphate <-> D-Ribulose 5-phosphate  (cytosol)
   Genes: Athe_0632

4. D-Ribulose-5-phosphate 3-epimerase, EC 5.1.3.1
   D-Ribulose 5-phosphate <-> D-Xylulose 5-phosphate  (cytosol)
   Genes: Athe_1047

5. sedoheptulose-7-phosphate:D-glyceraldehyde-3-phosphate glycolaldehyde transferase, EC 2.2.1.1
   D-Glyceraldehyde 3-phosphate + Sedoheptulose 7-phosphate <-> D-Ribose 5-phosphate + D-Xylulose 5-phosphate  (cytosol)
   Genes: Athe_2328 or (Athe_2060 and Athe_2059)

6. ATP:2-dehydro-3-deoxy-D-gluconate 6-phosphotransferase, EC 2.7.1.45, 2.7.1.178
   ATP + 2-Keto-3-deoxy-D-gluconate <-> ADP + H+ + 2-Keto-3-deoxy-6-phosphogluconate  (cytosol)
   Genes: Athe_2385

7. 2-dehydro-3-deoxy-6-phospho-D-gluconate D-glyceraldehyde-3-phosphate-lyase (pyruvate-forming), EC 4.1.2.14
   2-Keto-3-deoxy-6-phosphogluconate <-> Pyruvate + D-Glyceraldehyde 3-phosphate  (cytosol)
   Genes: Athe_2390 or Athe_2386

8. 2-deoxy-D-ribose-5-phosphate acetaldehyde-lyase (D-glyceraldehyde-3-phosphate-forming), EC 4.1.2.4
   2-Deoxy-D-ribose 5-phosphate <-> Acetaldehyde + D-Glyceraldehyde 3-phosphate  (cytosol)
   Genes: Athe_1774

9. 6-phosphogluconate dehydratase, EC 4.2.1.12
   6-Phospho-D-gluconate -> H2O + 2-Keto-3-deoxy-6-phosphogluconate  (cytosol)
   Genes: Athe_2333
   Note: "mono-directional based on enzyme function and iJO1366 model"

10. 2-deoxy-D-ribose 1-phosphate 1,5-phosphomutase, EC 5.4.2.7
   2-Deoxy-D-ribose 1-phosphate <-> 2-Deoxy-D-ribose 5-phosphate  (cytosol)
   Genes: Athe_1773

Subsystem: "Pentose phosphate pathway"